One subsystem of bigg_universe (cdanielmachado/carveme), a genome-scale metabolic model of an organism or community that the file does not name: 53 reactions.
The model file names no subsystems; reactions are grouped by the subsystem or pathway that their identifiers have in BiGG, VMH, KEGG or MetaCyc, so a group may be only a fragment of its pathway.

1. Allantoate amidinohydrolase  reversible, EC 3.5.3.4
   Allantoate + H2O <=> (-)-Ureidoglycolate + Urea  (cytosol)

2. 5-Amino-2-oxopentanoate:2-oxoglutarate aminotransferase, chloroplast, EC 2.6.1.9
   2-Oxoglutarate + L-Histidinol phosphate <=> L-Glutamate + 3-(Imidazol-4-yl)-2-oxopropyl phosphate  (chloroplast)

3. Imizadole glycerol phosphate synthase, chloroplast, EC 2.4.2.-, 4.1.3.-
   L-Glutamine + 5-[(5-phospho-1-deoxyribulos-1-ylamino)methylideneamino]-1-(5-phosphoribosyl)imidazole-4-carboxamide <=> 5-Amino-1-(5-Phospho-D-ribosyl)imidazole-4-carboxamide + D-erythro-1-(Imidazol-4-yl)glycerol 3-phosphate + L-Glutamate + H+  (chloroplast)

4. Imidazoleglycerol-phosphate dehydratase, chloroplast, EC 4.2.1.19
   D-erythro-1-(Imidazol-4-yl)glycerol 3-phosphate <=> H2O + 3-(Imidazol-4-yl)-2-oxopropyl phosphate  (chloroplast)

5. ASLP
   L-Aspartate + CO2 + Ammonium <=> N-Carbamoyl-L-aspartate + H2O + 2 H+  (cytosol)

6. FBFMO
   2 Hydantoin-propionate <=> 2 Imidazole-4-acetate + O2  (cytosol)

7. Imidazole acetaldeyde dehydrogenase, EC 1.2.1.3
   H2O + Imidazole-4-acetaldehyde + NAD+ <=> 2 H+ + Imidazole-4-acetate + NADH  (cytosol)

8. Histidinol-phosphatase, chloroplast, EC 3.1.3.15
   H2O + L-Histidinol phosphate <=> L-Histidinol + Phosphate  (chloroplast)

9. Histidinol dehydrogenase, chloroplast, EC 1.1.1.23
   H2O + L-Histidinol + 2 NAD+ <=> 3 H+ + L-Histidine + 2 NADH  (chloroplast)

10. Imidazole acetaldeyde dehydrogenase (mito), EC 1.2.1.3
   H2O + Imidazole-4-acetaldehyde + NAD+ <=> 2 H+ + Imidazole-4-acetate + NADH  (mitochondria)

11. Phosphoribosyl-ATP diphosphatase, chloroplast, EC 3.6.1.31
   H2O + 1-(5-Phosphoribosyl)-ATP <=> 4 H+ + Diphosphate + 1-(5-Phosphoribosyl)-AMP  (chloroplast)

12. Phosphoribosyl-AMP cyclohydrolase, chloroplast, EC 3.5.4.19
   H2O + 1-(5-Phosphoribosyl)-AMP <=> 1-(5-Phosphoribosyl)-5-[(5-phosphoribosylamino)methylideneamino]imidazole-4-carboxamide  (chloroplast)

13. 1-(5-phosphoribosyl)-5-[(5-phosphoribosylamino)methylideneamino]imidazole-4-carboxamide isomerase, chloroplast, EC 5.3.1.16
   1-(5-Phosphoribosyl)-5-[(5-phosphoribosylamino)methylideneamino]imidazole-4-carboxamide <=> 5-[(5-phospho-1-deoxyribulos-1-ylamino)methylideneamino]-1-(5-phosphoribosyl)imidazole-4-carboxamide  (chloroplast)

14. Phosphoribosylpyrophosphate synthetase, EC 2.7.6.1
   ATP + Alpha-D-Ribose 5-phosphate <=> AMP + H+ + 5-Phospho-alpha-D-ribose 1-diphosphate  (cytosol)

15. ATP phosphoribosyltransferase, EC 2.4.2.17
   ATP + 5-Phospho-alpha-D-ribose 1-diphosphate <=> Diphosphate + 1-(5-Phosphoribosyl)-ATP  (cytosol)

16. Phosphoribosyl-ATP pyrophosphatase, EC 3.6.1.31
   H2O + 1-(5-Phosphoribosyl)-ATP <=> H+ + Diphosphate + 1-(5-Phosphoribosyl)-AMP  (cytosol)

17. Phosphoribosyl-AMP cyclohydrolase, EC 3.5.4.19
   H2O + 1-(5-Phosphoribosyl)-AMP <=> 1-(5-Phosphoribosyl)-5-[(5-phosphoribosylamino)methylideneamino]imidazole-4-carboxamide  (cytosol)

18. 1-(5-phosphoribosyl)-5-[(5-phosphoribosylamino)methylideneamino)imidazole-4-carboxamide isomerase, EC 5.3.1.16
   1-(5-Phosphoribosyl)-5-[(5-phosphoribosylamino)methylideneamino]imidazole-4-carboxamide <=> 5-[(5-phospho-1-deoxyribulos-1-ylamino)methylideneamino]-1-(5-phosphoribosyl)imidazole-4-carboxamide  (cytosol)

19. Imidazole-glycerol-3-phosphate synthase, EC 2.4.2.-, 4.1.3.-
   L-Glutamine + 5-[(5-phospho-1-deoxyribulos-1-ylamino)methylideneamino]-1-(5-phosphoribosyl)imidazole-4-carboxamide <=> 5-Amino-1-(5-Phospho-D-ribosyl)imidazole-4-carboxamide + D-erythro-1-(Imidazol-4-yl)glycerol 3-phosphate + L-Glutamate + H+  (cytosol)

20. Imidazoleglycerol-phosphate dehydratase, EC 4.2.1.19
   D-erythro-1-(Imidazol-4-yl)glycerol 3-phosphate <=> H2O + 3-(Imidazol-4-yl)-2-oxopropyl phosphate  (cytosol)

21. Histidinol-phosphate transaminase, EC 2.6.1.9
   L-Glutamate + 3-(Imidazol-4-yl)-2-oxopropyl phosphate <=> 2-Oxoglutarate + L-Histidinol phosphate  (cytosol)

22. Histidinol-phosphatase, EC 3.1.3.15
   H2O + L-Histidinol phosphate <=> L-Histidinol + Phosphate  (cytosol)

23. Histidinol dehydrogenase, cytosol, EC 1.1.1.23
   H2O + L-Histidinol + 2 NAD+ <=> 4 H+ + L-Histidine + 2 NADH  (cytosol)

24. Formation of Methyl-Histidine
   S-Adenosyl-L-methionine + L-Histidine <=> 3-Methylhistidine + S-Adenosyl-L-homocysteine + H+  (cytosol)

25. HnRNP arginine N methyltransferase, EC 2.1.1.-
   S-Adenosyl-L-methionine + L-Histidine <=> N pai Methyl L histidine C7H11N3O2 + S-Adenosyl-L-homocysteine + H+  (cytosol)

26. S-Adenosyl-L-methionine:histamine N-tele-methyltransferase, EC 2.1.1.8
   S-Adenosyl-L-methionine + Histamine extracellular <=> S-Adenosyl-L-homocysteine + H+ + N-Methylhistamine  (cytosol)

27. N-Methylhistamine:oxygen oxidoreductase (deaminating)
   H2O + N-Methylhistamine + O2 <=> 3-Methylimidazole acetaldehyde + Hydrogen peroxide + Ammonium  (cytosol)

28. 3-Methylimidazole acetaldehyde:NAD+ oxidoreductase
   3-Methylimidazole acetaldehyde + H2O + NAD+ <=> 3-Methylimidazoleacetic acid + 2 H+ + NADH  (cytosol)

29. Histidine decarboxylase, EC 4.1.1.22, 4.1.1.28
   2 H+ + L-Histidine <=> CO2 + Histamine extracellular  (cytosol)

30. Amine oxidase, EC 1.4.3.22, 1.4.3.6
   H2O + Histamine extracellular + O2 <=> Hydrogen peroxide + H+ + Imidazole-4-acetaldehyde + Ammonium  (cytosol)

31. HISTASE, EC 1.4.3.22, 1.4.3.6
   H2O + Histamine extracellular + O2 <=> Hydrogen peroxide + Imidazole-4-acetaldehyde + Ammonium  (cytosol)

32. Histidine decarboxylase, EC 4.1.1.22, 4.1.1.28
   H+ + L-Histidine <=> CO2 + Histamine extracellular  (cytosol)

33. Histidase r, EC 4.3.1.3
   L-Histidine <=> Ammonium + Urocanate  (cytosol)

34. RE3631
   Reduced glutathione + Urocanate <=> S-[2-carboxy-1-(1H-imidazol-4-yl)ethyl]glutathione  (cytosol)

35. Urocanase, EC 4.2.1.49
   H2O + Urocanate <=> 4-Imidazolone-5-propanoate  (cytosol)

36. 4 Imidazolone 5 propanoate propionase
   4-Imidazolone-5-propanoate + H2O <=> N-Formimino-L-glutamate  (cytosol)

37. N Formimino L glutamate formiminohydrolase
   H2O + N-Formimino-L-glutamate <=> Formamide + L-Glutamate  (cytosol)

38. Formimidoylglutamase, EC 3.5.3.8
   N-Formimidoyl-L-glutamate + H2O + H+ <=> Formamide + L-Glutamate  (cytosol)

39. Formimidoyltransferase cyclodeaminase, EC 2.1.2.5, 4.3.1.4
   N-Formimidoyl-L-glutamate + H+ + 5,6,7,8-Tetrahydrofolate <=> 5-Formiminotetrahydrofolate + L-Glutamate  (cytosol)

40. N-Formyl-L-glutamate amidohydrolase, EC 3.5.1.68
   N-Formyl-L-glutamate + H2O <=> Formate + L-Glutamate + 2 H+  (cytosol)

41. N Formyl L glutamate amidohydrolase
   N-Formyl-L-glutamate + H2O <=> Formate + L-Glutamate  (cytosol)

42. Imidazolonepropionase, EC 3.5.2.7
   4-Imidazolone-5-propanoate + H2O <=> N-Formimidoyl-L-glutamate + H+  (cytosol)

43. FORGLUIH, EC 3.5.3.13
   N-Formimidoyl-L-glutamate + H2O + 2 H+ <=> N-Formyl-L-glutamate + Ammonia  (cytosol)

44. N formimino L glutamate inimohydrolase
   N-Formimidoyl-L-glutamate + H2O + H+ <=> N-Formyl-L-glutamate + Ammonium  (cytosol)

45. Histidinol dehydrogenase, EC 1.1.1.23
   H2O + L-Histidinol + 2 NAD+ <=> 3 H+ + L-Histidine + 2 NADH  (cytosol)

46. Histidinol dehydrogenase (histidine forming)
   H2O + L-histidinal + NAD+ <=> 2 H+ + L-Histidine + NADH  (cytosol)

47. Formation of Homocarnosine
   4-Aminobutanoate + ATP + L-Histidine <=> AMP + H+ + Homocarnosine + Diphosphate  (cytosol)

48. Histidinol dehydrogenase step (Histidinal forming)
   L-Histidinol + NAD+ <=> H+ + L-histidinal + NADH  (cytosol)

49. Histidinol-phosphatase, cytosol, EC 3.1.3.15
   H2O + H+ + L-Histidinol phosphate <=> L-Histidinol + Phosphate  (cytosol)

50. RE2081
   Acetyl-CoA + L-Carnosine <=> Acetylcarnosine + CoA + H+  (cytosol)

51. RE3629
   S-[2-carboxy-1-(1 H-imidazol-4-yl)ethyl]-L-cysteine + Acetyl-CoA <=> N-acetyl-S-[2-carboxy-1-(1 H-imidazol-4-yl)ethyl]-L-cysteine + CoA + H+  (cytosol)

52. RE3630C
   N-acetyl-S-[2-carboxy-1-(1 H-imidazol-4-yl)ethyl]-L-cysteine + H2O <=> S-[2-carboxy-1-(1 H-imidazol-4-yl)ethyl]-L-cysteine + Acetate  (cytosol)

53. RE3633
   S-[2-carboxy-1-(1 H-imidazol-4-yl)ethyl]-L-cysteine + H2O <=> S-[2-carboxy-1-(1H-imidazol-4-yl)ethyl]-3-thiolactate + Ammonium  (cytosol)

Subsystem: Histidine metabolism